Roseibacterium-elongatum (paromita98/RECONSTRUCTION-OF-GENOME-SCALE-METABOLIC-MODEL): pyruvate to cytochrome bd oxidase electron transfer
Organism: Roseicyclus elongatus
3 reactions and 2 genes.

reaction | equation | compartment | EC | gene rule | PMID
cytochrome oxidase bd (ubiquinol-8: 2 protons) (periplasm) | 2 H+ [cytosol] + 0.5 O2 [cytosol] + Ubiquinol-8 [cytosol] → H2O [cytosol] + 2 H+ [extracellular space] + Ubiquinone-8 [cytosol] | several | 7.1.1.7, 1.10.3.14 | NZ_CP004372_1_27822_29327 and NZ_CP004372_1_29463_30608 | -
pyruvic (cytochrome b1) dehydrogenase | H2O + Pyruvate + Ubiquinone-8 → CO2 + Acetate + Ubiquinol-8 | cytosol | 1.2.5.1, 1.2.2.2 | - | -
ubiquinol oxidase | 4 H+ [cytosol] + O2 [cytosol] + 2 Ubiquinol-8 [cytosol] → 2 H2O [cytosol] + 4 H+ [extracellular space] + 2 Ubiquinone-8 [cytosol] | several | 7.1.1.7, 1.10.3.14 | NZ_CP004372_1_27822_29327 and NZ_CP004372_1_29463_30608 | -

Genes: NZ_CP004372_1_27822_29327, NZ_CP004372_1_29463_30608